# Cardiolipin Biosynthesis CL(18:1(9Z)/18:4(6Z,9Z,12Z,15Z)/16:1(9Z)/16:1(9Z)) (SMP0214975)

Organism: Homo sapiens
Category: Metabolite Pathway / Metabolic

## Description
Cardiolipin (CL) is an important component of the inner mitochondrial membrane where it constitutes about 20% of the total lipid composition. It is essential for the optimal function of numerous enzymes that are involved in mitochondrial energy metabolism (Wikipedia). Cardiolipin biosynthesis occurs mainly in the mitochondria, but there also exists an alternative synthesis route for CDP-diacylglycerol that takes place in the endoplasmic reticulum. This second route may supplement this pathway. All membrane-localized enzymes are coloured dark green in the image. First, dihydroxyacetone phosphate (or glycerone phosphate) from glycolysis is used by the cytosolic enzyme glycerol-3-phosphate dehydrogenase [NAD(+)] to synthesize sn-glycerol 3-phosphate. Second, the mitochondrial outer membrane enzyme glycerol-3-phosphate acyltransferase esterifies an acyl-group to the sn-1 position of sn-glycerol 3-phosphate to form 1-acyl-sn-glycerol 3-phosphate (lysophosphatidic acid or LPA). Third, the enzyme 1-acyl-sn-glycerol-3-phosphate acyltransferase converts LPA into phosphatidic acid (PA or 1,2-diacyl-sn-glycerol 3-phosphate) by esterifying an acyl-group to the sn-2 position of the glycerol backbone. PA is then transferred to the inner mitochondrial membrane to continue cardiolipin synthesis. Fourth, magnesium-dependent phosphatidate cytidylyltransferase catalyzes the conversion of PA into CDP-diacylglycerol. Fifth, CDP-diacylglycerol--glycerol-3-phosphate 3-phosphatidyltransferase synthesizes phosphatidylglycerophosphate (PGP). Sixth, phosphatidylglycerophosphatase and protein-tyrosine phosphatase dephosphorylates PGP to form phosphatidylglycerol (PG). Last, cardiolipin synthase catalyzes the synthesis of cardiolipin by transferring a phosphatidyl group from a second CDP-diacylglycerol to PG. It requires a divalent metal cation cofactor.

## Proteins
Glycerol-3-phosphate dehydrogenase [NAD(+)], cytoplasmic (GPD1, P21695); 1-Acyl-sn-glycerol-3-phosphate acyltransferase epsilon (AGPAT5, Q9NUQ2); Phosphatidate cytidylyltransferase 2 (CDS2, O95674); CDP-diacylglycerol--glycerol-3-phosphate 3-phosphatidyltransferase, mitochondrial (PGS1, Q32NB8); Phosphatidylglycerophosphatase and protein-tyrosine phosphatase 1 (PTPMT1, Q8WUK0); Cardiolipin synthase (CRLS1, Q9UJA2); Glycerol-3-phosphate acyltransferase

## Genes in the diagram
GPAM

## Metabolites
CDP-DG(16:1(9Z)/16:1(9Z)); Coenzyme A; Cytidine monophosphate; Cytidine triphosphate; Dihydroxyacetone phosphate; Glycerol 3-phosphate; Hydrogen Ion; LysoPA(18:1(9Z)/0:0); NAD; NADH; Oleoyl-CoA; PA(18:1(9Z)/18:4(6Z,9Z,12Z,15Z)); PG(16:0/16:0); Phosphate; Pyrophosphate; Stearidonoyl-CoA; Water

## Reactions among these elements
1. Dihydroxyacetone phosphate + NADH => Glycerol 3-phosphate + NAD; catalysed by Glycerol-3-phosphate dehydrogenase [NAD(+)], cytoplasmic (GPD1)
2. Oleoyl-CoA + Glycerol 3-phosphate => Coenzyme A + LysoPA(18:1(9Z)/0:0); catalysed by Glycerol-3-phosphate acyltransferase (GPAM), glycerol-3-phosphate acyltransferase
3. LysoPA(18:1(9Z)/0:0) + Stearidonoyl-CoA => Coenzyme A + PA(18:1(9Z)/18:4(6Z,9Z,12Z,15Z)); catalysed by 1-Acyl-sn-glycerol-3-phosphate acyltransferase epsilon

## References
PMID 16678169, PMID 21173190, PMID 22409430, PMID 18238778, PMID 24549054, PMID 7772607, PMID 14702039, PMID 17974005